Pathway: Nitrogen cycle - Nonomuraea coxensis
KEGG pathway ncx01310
Organism: Nonomuraea coxensis (Prokaryotes > Bacteria > Actinomycetota > Nonomuraea)
Derived from the reference map by orthology, which does not show that the pathway is active here.
Class: Pathway map

This map is essentially the same as map00910 Nitrogen metabolism, but an emphasis here is how chemical compounds are transformed as a biogeochemical cycle and how different microorganisms are involved in specific transformation processes represented by KEGG module M numbers. They include: nitrogen fixation of converting atmospheric nitrogen to ammonia by diazotrophs, such as Rhizobium and Klebsiella, nitrification or oxidation of ammonia to nitrite and nitrate by denitrifying bacteria, such as Nitrosospira, denitrification or reduction of nitrate ultimately to molecular nitrogen by denitrifying bacteria, such as Pseudomonas, dissimilatory nitrate reduction from nitrate to ammonia by many bacteria including Enterobacteria, and annamox or anaerobic ammonium oxidation for conversion of nitrite and ammonium ion directly to molecular nitrogen by certain Planctomycetota. In the nitrogen cycle, eukaryotes are involved only in the energy-consuming assimilatory nitrate reduction. More details of organism groups responsible for each transformation step can be viewed from Taxonomy mapping.

Dissimilatory nitrate reduction, nitrate => ammonia (module M00530, complete in this genome)
(1) Nitrate => Nitrite. Nitrite + Acceptor + H2O <=> Nitrate + Reduced acceptor (R00798, EC 1.7.99.-). Catalysed by assimilatory nitrate reductase electron transfer subunit: nasD2 (Nocox_30825); nitrate reductase / nitrite oxidoreductase, alpha subunit: narG1 (Nocox_06995), narG3 (Nocox_16600), narG4 (Nocox_31335), narG5 (Nocox_36680); nitrate reductase / nitrite oxidoreductase, beta subunit: narY1 (Nocox_07000), narY2 (Nocox_16605), narY3 (Nocox_31330), narY4 (Nocox_36685); assimilatory nitrate reductase catalytic subunit: nasC (Nocox_30830); nitrate reductase gamma subunit: narX3 (Nocox_07010), narX6 (Nocox_16615), narX9 (Nocox_31320), narX12 (Nocox_36695). Alternatively: Nitrate + Hydroquinone <=> Nitrite + Quinone + H2O (R09497, EC 1.7.5.1). Catalysed by nitrate reductase / nitrite oxidoreductase, alpha subunit: narG1, narG3, narG4, narG5; nitrate reductase / nitrite oxidoreductase, beta subunit: narY1, narY2, narY3, narY4; nitrate reductase gamma subunit: narX3, narX6, narX9, narX12.
(2) Nitrite => Ammonia. Ammonia + 3 NAD+ + 2 H2O <=> Nitrite + 3 NADH + 3 H+ (R00787, EC 1.7.1.15). Catalysed by nitrite reductase (NADH) large subunit: nasD1 (Nocox_30820); nitrite reductase (NADH) small subunit: nirD (Nocox_30815).

Modules complete in this genome
* Dissimilatory nitrate reduction, nitrate => ammonia (M00530)
